NT5023 (franciscozorrilla/melanie_screen_GEMs): Arginine and proline metabolism
Organism: an organism or community that the file does not name
24 reactions and 15 genes.
The model file names no subsystems; reactions are grouped by the subsystem or pathway that their identifiers have in BiGG, VMH, KEGG or MetaCyc, so a group may be only a fragment of its pathway.

1. Acetylornithine deacetylase, EC 3.5.1.16
   N2-Acetyl-L-ornithine + H2O → Acetate + Ornithine  (cytosol)

2. Ornithine carbamoyltransferase, EC 2.1.3.3
   Carbamoyl phosphate + Ornithine ⇌ L-Citrulline + H+ + Phosphate  (cytosol)
   Genes: LR134354_1_1938

3. Argininosuccinate synthase, EC 6.3.4.5
   L-Aspartate + ATP + L-Citrulline → AMP + N(omega)-(L-Arginino)succinate + H+ + Diphosphate  (cytosol)
   Genes: LR134354_1_1936

4. Argininosuccinate lyase, EC 4.3.2.1
   N(omega)-(L-Arginino)succinate ⇌ L-Arginine + Fumarate  (cytosol)
   Genes: LR134354_1_1935

5. Adenosylmethionine decarboxylase, EC 4.1.1.50
   S-Adenosyl-L-methionine + H+ → S-Adenosylmethioninamine + CO2  (cytosol)

6. Spermidine synthase, EC 2.5.1.16
   S-Adenosylmethioninamine + Putrescine → 5-Methylthioadenosine + H+ + Spermidine  (cytosol)

7. Methylthioadenosine nucleosidase, EC 3.2.2.9
   5-Methylthioadenosine + H2O → 5-Methylthio-D-ribose + Adenine  (cytosol)
   Genes: LR134354_1_356

8. 5-methylthioribose kinase, EC 2.7.1.100
   5-Methylthio-D-ribose + ATP → ADP + H+ + 5-Methylthio-5-deoxy-D-ribose 1-phosphate  (cytosol)

9. 5-methylthioribose-1-phosphate isomerase, EC 5.3.1.23
   5-Methylthio-5-deoxy-D-ribose 1-phosphate ⇌ 5-Methylthio-5-deoxy-D-ribulose 1-phosphate  (cytosol)

10. 5-Methylthio-5-deoxy-D-ribulose 1-phosphate dehydratase, EC 4.2.1.109
   5-Methylthio-5-deoxy-D-ribulose 1-phosphate → H2O + 2,3-diketo-5-methylthio-1-phosphopentane  (cytosol)

11. 2,3-diketo-5-methylthio-1-phosphopentane degradation reaction
   H2O + O2 + 2,3-diketo-5-methylthio-1-phosphopentane → Formate + 2 H+ + Phosphate + 2-keto-4-methylthiobutyrate  (cytosol)

12. 2-keto-4-methylthiobutyrate transamination, EC 2.6.1.5, 2.6.1.57
   L-Glutamate + 2-keto-4-methylthiobutyrate → 2-Oxoglutarate + L-Methionine  (cytosol)
   Genes: LR134354_1_646

13. 4-aminobutyrate transaminase, EC 2.6.1.19
   4-Aminobutanoate + 2-Oxoglutarate → L-Glutamate + Succinic semialdehyde  (cytosol)
   Genes: LR134354_1_1939

14. N-acetylglutamate synthase, EC 2.3.1.1
   Acetyl-CoA + L-Glutamate → N-Acetyl-L-glutamate + CoA + H+  (cytosol)
   Genes: LR134354_1_1941

15. Acetylglutamate kinase, EC 2.7.2.8
   N-Acetyl-L-glutamate + ATP → N-Acetyl-L-glutamyl 5-phosphate + ADP  (cytosol)
   Genes: LR134354_1_1940

16. N-acetyl-g-glutamyl-phosphate reductase, EC 1.2.1.38
   N-Acetyl-L-glutamate 5-semialdehyde + NADP+ + Phosphate ⇌ N-Acetyl-L-glutamyl 5-phosphate + H+ + NADPH  (cytosol)
   Genes: LR134354_1_1942

17. Acetylornithine transaminase, EC 2.6.1.11
   N2-Acetyl-L-ornithine + 2-Oxoglutarate ⇌ N-Acetyl-L-glutamate 5-semialdehyde + L-Glutamate  (cytosol)
   Genes: LR134354_1_1939

18. Glutamate 5-kinase, EC 2.7.2.11
   ATP + L-Glutamate → ADP + L-Glutamate 5-phosphate  (cytosol)
   Genes: LR134354_1_2361

19. Glutamate-5-semialdehyde dehydrogenase, EC 1.2.1.41
   L-Glutamate 5-phosphate + H+ + NADPH → L-Glutamate 5-semialdehyde + NADP+ + Phosphate  (cytosol)
   Genes: LR134354_1_1906

20. L-glutamate 5-semialdehyde dehydratase (spontaneous)
   L-Glutamate 5-semialdehyde → 1-Pyrroline-5-carboxylate + H+ + H2O  (cytosol)
   Genes: none (spontaneous)

21. Pyrroline-5-carboxylate reductase, EC 1.5.1.2
   1-Pyrroline-5-carboxylate + 2 H+ + NADPH → NADP+ + L-Proline  (cytosol)
   Genes: LR134354_1_1744 or LR134354_1_751

22. Pyrroline-5-carboxylate reductase(nadh), EC 1.5.99.8
   1-Pyrroline-5-carboxylate + 2 H+ + NADH → NAD+ + L-Proline  (cytosol)
   Genes: LR134354_1_1744 or LR134354_1_751

23. Glutamate 5 semialdehyde dehydrogenase, EC 1.2.1.41
   L-Glutamate 5-phosphate + H+ + NADH → L-Glutamate 5-semialdehyde + NAD+ + Phosphate  (cytosol)
   Genes: LR134354_1_1906

24. Carbamoyl-phosphate synthase (glutamine-hydrolysing), EC 6.3.5.5
   2 ATP + L-Glutamine + H2O + Bicarbonate → 2 ADP + Carbamoyl phosphate + L-Glutamate + 2 H+ + Phosphate  (cytosol)
   Genes: LR134354_1_736 or LR134354_1_737